One subsystem of . (ModelSEED/MicrobiomeNotebooks), a genome-scale metabolic model of [Ruminococcus] lactaris ATCC 29176: 13 reactions and 10 genes.
The model file names no subsystems; reactions are grouped by the subsystem or pathway that their identifiers have in BiGG, VMH, KEGG or MetaCyc, so a group may be only a fragment of its pathway.

- NADP + 2,3-Dihydroxy-3-methylvalerate <-> NADPH + H+ + (R)-3-Hydroxy-3-methyl-2-oxopentanoate in the cytosol. (R)-2,3-Dihydroxy-3-methylpentanoate:NADP+ oxidoreductase (isomerizing) (EC 1.1.1.86), encoded by DOLMEB_07000 or DOLMEB_07000 or DOLMEB_07000.
- 2-Aceto-2-hydroxybutanoate <-> (R)-3-Hydroxy-3-methyl-2-oxopentanoate in the cytosol. (S)-2-Aceto-2-hydroxybutanoate:NADP+ oxidoreductase (isomerizing) (EC 1.1.1.86, 5.4.99.3), encoded by DOLMEB_07000 or DOLMEB_07000 or DOLMEB_07000.
- 3-Isopropylmalate <-> H2O + 2-Isopropylmaleate in the cytosol. 3-Isopropylmalate hydro-lyase (EC 4.2.1.33), encoded by DOLMEB_03635 and DOLMEB_03630.
- 2-Isopropylmalate <-> H2O + 2-Isopropylmaleate in the cytosol. 2-Isopropylmalate hydro-lyase (EC 4.2.1.33), encoded by DOLMEB_03635 or DOLMEB_03630.
- NAD + 3-Isopropylmalate <-> NADH + H+ + 2-isopropyl-3-oxosuccinate in the cytosol. 3-Isopropylmalate:NAD+ oxidoreductase (EC 1.1.1.85), encoded by DOLMEB_05115.
- H+ + 2-isopropyl-3-oxosuccinate -> CO2 + 4MOP in the cytosol. 2-Oxo-4-methyl-3-carboxypentanoate decarboxylation, no gene assigned.
- 2,3-Dihydroxy-3-methylvalerate -> H2O + 3MOP in the cytosol. (R)-2,3-Dihydroxy-3-methylpentanoate hydro-lyase (EC 4.2.1.9), encoded by DOLMEB_05120.
- NADH + CO2 + 2-Oxobutyrate <-> NAD + D-erythro-3-Methylmalate in the cytosol. (2R,3S)-3-methylmalate:NAD+ oxidoreductase (EC 1.1.1.85), encoded by DOLMEB_05115.
- NADP + 2,3-Dihydroxy-isovalerate <-> NADPH + H+ + 2-Oxo-3-hydroxyisovalerate in the cytosol. (R)-2,3-Dihydroxy-3-methylbutanoate:NADP+ oxidoreductase (isomerizing) (EC 1.1.1.86), encoded by DOLMEB_07000 or DOLMEB_07000 or DOLMEB_07000.
- Pyruvate + H+ + 2-Oxobutyrate -> CO2 + 2-Aceto-2-hydroxybutanoate in the cytosol. pyruvate:2-oxobutanoate acetaldehydetransferase (decarboxylating) (EC 2.2.1.6), encoded by (DOLMEB_05125 or DOLMEB_09190) and (DOLMEB_07005 or DOLMEB_09185).
- 2 Pyruvate + H+ -> CO2 + (2S)-2-hydroxy-2-methyl-3-oxobutanoate in the cytosol. pyruvate:pyruvate acetaldehydetransferase (decarboxylating) (EC 2.2.1.6, 4.1.3.18), encoded by (DOLMEB_05125 or DOLMEB_09190) and (DOLMEB_07005 or DOLMEB_09185).
- (2R)-2,3-dihydroxy-3-methylbutanoate -> H2O + 3-Methyl-2-oxobutanoate in the cytosol. (R)-2,3-Dihydroxy-3-methylbutanoate hydro-lyase (EC 4.2.1.9), encoded by DOLMEB_05120.
- H2O + Acetyl-CoA + 3-Methyl-2-oxobutanoate -> CoA + H+ + 2-Isopropylmalate in the cytosol. acetyl-CoA:3-methyl-2-oxobutanoate C-acetyltransferase (thioester-hydrolysing, carboxymethyl-forming) (EC 2.3.3.13, 4.1.3.12), encoded by DOLMEB_05895.

Genes: DOLMEB_05895, DOLMEB_07000, DOLMEB_03635, DOLMEB_03630, DOLMEB_05115, DOLMEB_05120, DOLMEB_05125, DOLMEB_09190, DOLMEB_07005, DOLMEB_09185

Subsystem: Valine, leucine and isoleucine biosynthesis